Pathway: Fructose and mannose metabolism - Staphylococcus aureus subsp. aureus Mu3 (MRSA/hetero-VISA)
KEGG pathway saw00051
Organism: Staphylococcus aureus subsp. aureus Mu3 (MRSA/hetero-VISA) (Prokaryotes > Bacteria > Bacilli > Staphylococcus)
Derived from the reference map by orthology, which does not show that the pathway is active here.
Class: Metabolism > Carbohydrate metabolism

Reactions:
* D-Fructose 6-phosphate <=> D-Mannose 6-phosphate. D-Mannose 6-phosphate <=> D-Fructose 6-phosphate (R00772, EC 5.3.1.8). Catalysed by mannose-6-phosphate isomerase: SAHV_2127, pmi (SAHV_2626).
* D-Fructose => D-Fructose 6-phosphate. ATP + D-Fructose <=> ADP + D-Fructose 6-phosphate (R00760, EC 2.7.1.4). Catalysed by fructokinase: SAHV_2025.
* D-Fructose 6-phosphate => D-Fructose 1,6-bisphosphate. ATP + D-Fructose 6-phosphate <=> ADP + D-Fructose 1,6-bisphosphate (R00756, EC 2.7.1.11). Catalysed by 6-phosphofructokinase 1: pfk (SAHV_1684).
* D-Fructose 1,6-bisphosphate => D-Fructose 6-phosphate. D-Fructose 1,6-bisphosphate + H2O <=> D-Fructose 6-phosphate + Orthophosphate (R00762, EC 3.1.3.11). Catalysed by fructose-1,6-bisphosphatase III: fbp (SAHV_2500).
* D-Fructose 1,6-bisphosphate <=> D-Glyceraldehyde 3-phosphate. D-Fructose 1,6-bisphosphate <=> Glycerone phosphate + D-Glyceraldehyde 3-phosphate (R01068, EC 4.1.2.13). Catalysed by fructose-bisphosphate aldolase, class I: SAHV_2590; fructose-bisphosphate aldolase, class II: fbaA (SAHV_2109).
* D-Glyceraldehyde 3-phosphate <=> Glycerone phosphate (R01015, EC 5.3.1.1). Catalysed by triosephosphate isomerase (TIM): tpi (SAHV_0771).
* D-Fructose 1-phosphate <=> Glycerone phosphate + D-Glyceraldehyde (R02568, EC 4.1.2.13). Catalysed by fructose-bisphosphate aldolase, class I: SAHV_2590; fructose-bisphosphate aldolase, class II: fbaA.
* D-Fructose 1-phosphate => D-Fructose 1,6-bisphosphate. ATP + D-Fructose 1-phosphate <=> ADP + D-Fructose 1,6-bisphosphate (R13203, EC 2.7.1.56). Catalysed by 1-phosphofructokinase: fruB (SAHV_0696).
* D-Fructose => D-Fructose 1-phosphate. Protein N(pi)-phospho-L-histidine + D-Fructose <=> Protein histidine + D-Fructose 1-phosphate (R03232, EC 2.7.1.202). Catalysed by fructose PTS system EIIBC or EIIC component: fruA (SAHV_0697).
* D-Mannose => D-Mannose 6-phosphate. Protein N(pi)-phospho-L-histidine + D-Mannose <=> Protein histidine + D-Mannose 6-phosphate (R02630, EC 2.7.1.191). Catalysed by mannose PTS system EIIBCA component: SAHV_2625.
* D-Sorbitol <=> D-Fructose. D-Sorbitol + NAD+ <=> D-Fructose + NADH + H+ (R00875, EC 1.1.1.14). Catalysed by L-iditol 2-dehydrogenase: SAHV_0249, SAHV_0247.
* D-Mannitol 1-phosphate <=> D-Fructose 6-phosphate. D-Mannitol 1-phosphate + NAD+ <=> D-Fructose 6-phosphate + NADH + H+ (R00758, EC 1.1.1.17). Catalysed by mannitol-1-phosphate 5-dehydrogenase: mtlD (SAHV_2143).
* Mannitol => D-Mannitol 1-phosphate. Protein N(pi)-phospho-L-histidine + Mannitol <=> Protein histidine + D-Mannitol 1-phosphate (R02704, EC 2.7.1.197). Catalysed by mannitol PTS system EIIA component: mtlA (SAHV_2142); mannitol PTS system EIICBA or EIICB component: mtlF (SAHV_2140).
